One subsystem of blankName (JBiaggi/GECKO), a genome-scale metabolic model of Yarrowia lipolytica CLIB122: 48 reactions and 13 genes.

reaction | equation | compartment | EC | gene rule | PMID
elongase I (3-oxotetradecanoyl-CoA) | lauroyl-CoA [endoplasmic reticulum membrane] + malonyl-CoA [endoplasmic reticulum membrane] + H+_p+1 [endoplasmic reticulum membrane] + 27.9977 prot_Q6CDY7 [cytoplasm] -> CO2 [endoplasmic reticulum membrane] + 3-oxotetradecanoyl-CoA [endoplasmic reticulum membrane] + CoA [endoplasmic reticulum membrane] | several | - | YALI0B20196g | -
B-ketoacyl-CoA reductase ((S)-3-hydroxytetradecanoyl-CoA) | 3-oxotetradecanoyl-CoA [endoplasmic reticulum membrane] + NADPH [endoplasmic reticulum membrane] + H+_p+1 [endoplasmic reticulum membrane] + 0.417887 prot_Q6CHP1 [cytoplasm] -> NADP(+) [endoplasmic reticulum membrane] + (S)-3-hydroxytetradecanoyl-CoA [endoplasmic reticulum membrane] | several | - | YALI0A06787g | -
B-hydroxyacyl-CoA dehydratase (trans-tetradec-2-enoyl-CoA) | (S)-3-hydroxytetradecanoyl-CoA [endoplasmic reticulum membrane] + 5.32277 prot_Q6C203 [cytoplasm] -> H2O [endoplasmic reticulum membrane] + trans-tetradec-2-enoyl-CoA [endoplasmic reticulum membrane] | several | - | YALI0F11935g | -
B-hydroxyacyl-CoA dehydratase (trans-tetradec-2-enoyl-CoA) (reversible) | H2O [endoplasmic reticulum membrane] + trans-tetradec-2-enoyl-CoA [endoplasmic reticulum membrane] + 6.02777 prot_Q6C203 [cytoplasm] -> (S)-3-hydroxytetradecanoyl-CoA [endoplasmic reticulum membrane] | several | - | YALI0F11935g | -
trans-2-enoyl-CoA reductase (n-C14:0CoA) | NADPH [endoplasmic reticulum membrane] + trans-tetradec-2-enoyl-CoA [endoplasmic reticulum membrane] + H+_p+1 [endoplasmic reticulum membrane] + 69.9179 prot_Q6CHU1 [cytoplasm] -> myristoyl-CoA [endoplasmic reticulum membrane] + NADP(+) [endoplasmic reticulum membrane] | several | - | YALI0A04983g | -
elongase I (3-oxopalmitoyl-CoA) | malonyl-CoA [endoplasmic reticulum membrane] + myristoyl-CoA [endoplasmic reticulum membrane] + H+_p+1 [endoplasmic reticulum membrane] + 28.3258 prot_Q6CDY7 [cytoplasm] -> CO2 [endoplasmic reticulum membrane] + 3-oxopalmitoyl-CoA [endoplasmic reticulum membrane] + CoA [endoplasmic reticulum membrane] | several | - | YALI0B20196g | -
B-ketoacyl-CoA reductase ((S)-3-hydroxypalmitoyl-CoA) | 3-oxopalmitoyl-CoA [endoplasmic reticulum membrane] + NADPH [endoplasmic reticulum membrane] + H+_p+1 [endoplasmic reticulum membrane] + 0.439546 prot_Q6CHP1 [cytoplasm] -> NADP(+) [endoplasmic reticulum membrane] + (S)-3-hydroxypalmitoyl-CoA [endoplasmic reticulum membrane] | several | - | YALI0A06787g | -
B-hydroxyacyl-CoA dehydratase (trans-hexadec-2-enoyl-CoA) | (S)-3-hydroxypalmitoyl-CoA [endoplasmic reticulum membrane] + 5.24684 prot_Q6C203 [cytoplasm] -> H2O [endoplasmic reticulum membrane] + trans-hexadec-2-enoyl-CoA [endoplasmic reticulum membrane] | several | - | YALI0F11935g | -
B-hydroxyacyl-CoA dehydratase (trans-hexadec-2-enoyl-CoA) (reversible) | H2O [endoplasmic reticulum membrane] + trans-hexadec-2-enoyl-CoA [endoplasmic reticulum membrane] + 0.0586375 prot_Q6C203 [cytoplasm] -> (S)-3-hydroxypalmitoyl-CoA [endoplasmic reticulum membrane] | several | - | YALI0F11935g | -
trans-2-enoyl-CoA reductase (n-C16:0CoA) | NADPH [endoplasmic reticulum membrane] + trans-hexadec-2-enoyl-CoA [endoplasmic reticulum membrane] + H+_p+1 [endoplasmic reticulum membrane] + 0.271681 prot_Q6CHU1 [cytoplasm] -> palmitoyl-CoA [endoplasmic reticulum membrane] + NADP(+) [endoplasmic reticulum membrane] | several | - | YALI0A04983g | -
elongase II (3-oxooctadecanoyl-CoA) | malonyl-CoA [endoplasmic reticulum membrane] + palmitoyl-CoA [endoplasmic reticulum membrane] + H+_p+1 [endoplasmic reticulum membrane] + 28.6379 prot_Q6CDY7 [cytoplasm] -> CO2 [endoplasmic reticulum membrane] + 3-oxooctadecanoyl-CoA [endoplasmic reticulum membrane] + CoA [endoplasmic reticulum membrane] | several | - | YALI0B20196g | -
B-ketoacyl-CoA reductase (3-hydroxyoctadecanoyl-CoA) | 3-oxooctadecanoyl-CoA [endoplasmic reticulum membrane] + NADPH [endoplasmic reticulum membrane] + H+_p+1 [endoplasmic reticulum membrane] + 0.460274 prot_Q6CHP1 [cytoplasm] -> NADP(+) [endoplasmic reticulum membrane] + 3-hydroxyoctadecanoyl-CoA [endoplasmic reticulum membrane] | several | - | YALI0A06787g | -
B-hydroxyacyl-CoA dehydratase (trans-octadec-2-enoyl-CoA) | 3-hydroxyoctadecanoyl-CoA [endoplasmic reticulum membrane] + 5.17905 prot_Q6C203 [cytoplasm] -> H2O [endoplasmic reticulum membrane] + trans-octadec-2-enoyl-CoA [endoplasmic reticulum membrane] | several | - | YALI0F11935g | -
B-hydroxyacyl-CoA dehydratase (trans-octadec-2-enoyl-CoA) (reversible) | H2O [endoplasmic reticulum membrane] + trans-octadec-2-enoyl-CoA [endoplasmic reticulum membrane] + 5.78704 prot_Q6C203 [cytoplasm] -> 3-hydroxyoctadecanoyl-CoA [endoplasmic reticulum membrane] | several | - | YALI0F11935g | -
trans-2-enoyl-CoA reductase (n-C18:0CoA) | NADPH [endoplasmic reticulum membrane] + trans-octadec-2-enoyl-CoA [endoplasmic reticulum membrane] + H+_p+1 [endoplasmic reticulum membrane] + 69.6386 prot_Q6CHU1 [cytoplasm] -> stearoyl-CoA [endoplasmic reticulum membrane] + NADP(+) [endoplasmic reticulum membrane] | several | - | YALI0A04983g | -
elongase II or III (3-oxoicosanoyl-CoA) | malonyl-CoA [endoplasmic reticulum membrane] + stearoyl-CoA [endoplasmic reticulum membrane] + H+_p+1 [endoplasmic reticulum membrane] + 28.9812 prot_Q6CDY7 [cytoplasm] -> CO2 [endoplasmic reticulum membrane] + 3-oxoicosanoyl-CoA [endoplasmic reticulum membrane] + CoA [endoplasmic reticulum membrane] | several | - | YALI0B20196g | -
B-ketoacyl-CoA reductase (3-hydroxyicosanoyl-CoA) | 3-oxoicosanoyl-CoA [endoplasmic reticulum membrane] + NADPH [endoplasmic reticulum membrane] + H+_p+1 [endoplasmic reticulum membrane] + 0.480104 prot_Q6CHP1 [cytoplasm] -> NADP(+) [endoplasmic reticulum membrane] + 3-hydroxyicosanoyl-CoA [endoplasmic reticulum membrane] | several | - | YALI0A06787g | -
B-hydroxyacyl-CoA dehydratase (trans-icos-2-enoyl-CoA) | 3-hydroxyicosanoyl-CoA [endoplasmic reticulum membrane] + 5.12827 prot_Q6C203 [cytoplasm] -> H2O [endoplasmic reticulum membrane] + trans-icos-2-enoyl-CoA [endoplasmic reticulum membrane] | several | - | YALI0F11935g | -
B-hydroxyacyl-CoA dehydratase (trans-icos-2-enoyl-CoA) (reversible) | H2O [endoplasmic reticulum membrane] + trans-icos-2-enoyl-CoA [endoplasmic reticulum membrane] + 0.0586375 prot_Q6C203 [cytoplasm] -> 3-hydroxyicosanoyl-CoA [endoplasmic reticulum membrane] | several | - | YALI0F11935g | -
trans-2-enoyl-CoA reductase (n-C20:0CoA) | NADPH [endoplasmic reticulum membrane] + trans-icos-2-enoyl-CoA [endoplasmic reticulum membrane] + H+_p+1 [endoplasmic reticulum membrane] + 0.271681 prot_Q6CHU1 [cytoplasm] -> icosanoyl-CoA [endoplasmic reticulum membrane] + NADP(+) [endoplasmic reticulum membrane] | several | - | YALI0A04983g | -
elongase II or III (3-oxodocosanoyl-CoA) | malonyl-CoA [endoplasmic reticulum membrane] + icosanoyl-CoA [endoplasmic reticulum membrane] + H+_p+1 [endoplasmic reticulum membrane] + 29.3743 prot_Q6CDY7 [cytoplasm] -> CO2 [endoplasmic reticulum membrane] + 3-oxodocosanoyl-CoA [endoplasmic reticulum membrane] + CoA [endoplasmic reticulum membrane] | several | - | YALI0B20196g | -
B-ketoacyl-CoA reductase (3-hydroxydocosanoyl-CoA) | 3-oxodocosanoyl-CoA [endoplasmic reticulum membrane] + NADPH [endoplasmic reticulum membrane] + H+_p+1 [endoplasmic reticulum membrane] + 0.49908 prot_Q6CHP1 [cytoplasm] -> NADP(+) [endoplasmic reticulum membrane] + 3-hydroxydocosanoyl-CoA [endoplasmic reticulum membrane] | several | - | YALI0A06787g | -
B-hydroxyacyl-CoA dehydratase (trans-docos-2-enoyl-CoA) | 3-hydroxydocosanoyl-CoA [endoplasmic reticulum membrane] + 5.08387 prot_Q6C203 [cytoplasm] -> H2O [endoplasmic reticulum membrane] + trans-docos-2-enoyl-CoA [endoplasmic reticulum membrane] | several | - | YALI0F11935g | -
B-hydroxyacyl-CoA dehydratase (trans-docos-2-enoyl-CoA) (reversible) | H2O [endoplasmic reticulum membrane] + trans-docos-2-enoyl-CoA [endoplasmic reticulum membrane] + 6.48121 prot_Q6C203 [cytoplasm] -> 3-hydroxydocosanoyl-CoA [endoplasmic reticulum membrane] | several | - | YALI0F11935g | -
trans-2-enoyl-CoA reductase (n-C22:0CoA) | NADPH [endoplasmic reticulum membrane] + trans-docos-2-enoyl-CoA [endoplasmic reticulum membrane] + H+_p+1 [endoplasmic reticulum membrane] + 62.8212 prot_Q6CHU1 [cytoplasm] -> docosanoyl-CoA [endoplasmic reticulum membrane] + NADP(+) [endoplasmic reticulum membrane] | several | - | YALI0A04983g | -
elongase II or III (3-oxotetracosanoyl-CoA) | malonyl-CoA [endoplasmic reticulum membrane] + docosanoyl-CoA [endoplasmic reticulum membrane] + H+_p+1 [endoplasmic reticulum membrane] + 29.7356 prot_Q6CDY7 [cytoplasm] -> CO2 [endoplasmic reticulum membrane] + 3-oxotetracosanoyl-CoA [endoplasmic reticulum membrane] + CoA [endoplasmic reticulum membrane] | several | - | YALI0B20196g | -
B-ketoacyl-CoA reductase (3-hydroxytetracosanoyl-CoA) | 3-oxotetracosanoyl-CoA [endoplasmic reticulum membrane] + NADPH [endoplasmic reticulum membrane] + H+_p+1 [endoplasmic reticulum membrane] + 0.51724 prot_Q6CHP1 [cytoplasm] -> NADP(+) [endoplasmic reticulum membrane] + 3-hydroxytetracosanoyl-CoA [endoplasmic reticulum membrane] | several | - | YALI0A06787g | -
B-hydroxyacyl-CoA dehydratase (trans-tetracos-2-enoyl-CoA) | 3-hydroxytetracosanoyl-CoA [endoplasmic reticulum membrane] + 5.04328 prot_Q6C203 [cytoplasm] -> H2O [endoplasmic reticulum membrane] + trans-tetracos-2-enoyl-CoA [endoplasmic reticulum membrane] | several | - | YALI0F11935g | -
B-hydroxyacyl-CoA dehydratase (trans-tetracos-2-enoyl-CoA) (reversible) | H2O [endoplasmic reticulum membrane] + trans-tetracos-2-enoyl-CoA [endoplasmic reticulum membrane] + 0.0586375 prot_Q6C203 [cytoplasm] -> 3-hydroxytetracosanoyl-CoA [endoplasmic reticulum membrane] | several | - | YALI0F11935g | -
trans-2-enoyl-CoA reductase (n-C24:0CoA) | NADPH [endoplasmic reticulum membrane] + trans-tetracos-2-enoyl-CoA [endoplasmic reticulum membrane] + H+_p+1 [endoplasmic reticulum membrane] + 0.271681 prot_Q6CHU1 [cytoplasm] -> tetracosanoyl-CoA [endoplasmic reticulum membrane] + NADP(+) [endoplasmic reticulum membrane] | several | - | YALI0A04983g | -
elongase III (3-oxohexacosanoyl-CoA) | malonyl-CoA [endoplasmic reticulum membrane] + tetracosanoyl-CoA [endoplasmic reticulum membrane] + H+_p+1 [endoplasmic reticulum membrane] + 30.0797 prot_Q6CDY7 [cytoplasm] -> CO2 [endoplasmic reticulum membrane] + 3-oxohexacosanoyl-CoA [endoplasmic reticulum membrane] + CoA [endoplasmic reticulum membrane] | several | - | YALI0B20196g | -
B-ketoacyl-CoA reductase ((S)-3-hydroxyhexacosanoyl-CoA) | 3-oxohexacosanoyl-CoA [endoplasmic reticulum membrane] + NADPH [endoplasmic reticulum membrane] + H+_p+1 [endoplasmic reticulum membrane] + 0.534626 prot_Q6CHP1 [cytoplasm] -> NADP(+) [endoplasmic reticulum membrane] + (S)-3-hydroxyhexacosanoyl-CoA [endoplasmic reticulum membrane] | several | - | YALI0A06787g | -
B-hydroxyacyl-CoA dehydratase (trans-hexacos-2-enoyl-CoA) | (S)-3-hydroxyhexacosanoyl-CoA [endoplasmic reticulum membrane] + 5.00931 prot_Q6C203 [cytoplasm] -> H2O [endoplasmic reticulum membrane] + trans-hexacos-2-enoyl-CoA [endoplasmic reticulum membrane] | several | - | YALI0F11935g | -
B-hydroxyacyl-CoA dehydratase (trans-hexacos-2-enoyl-CoA) (reversible) | H2O [endoplasmic reticulum membrane] + trans-hexacos-2-enoyl-CoA [endoplasmic reticulum membrane] + 5.50078 prot_Q6C203 [cytoplasm] -> (S)-3-hydroxyhexacosanoyl-CoA [endoplasmic reticulum membrane] | several | - | YALI0F11935g | -
trans-2-enoyl-CoA reductase (n-C26:0CoA) | NADPH [endoplasmic reticulum membrane] + trans-hexacos-2-enoyl-CoA [endoplasmic reticulum membrane] + H+_p+1 [endoplasmic reticulum membrane] + 70.5784 prot_Q6CHU1 [cytoplasm] -> NADP(+) [endoplasmic reticulum membrane] + hexacosanoyl-CoA [endoplasmic reticulum membrane] | several | - | YALI0A04983g | -
fatty-acid--CoA ligase (decanoate) | CoA [peroxisome] + ATP [peroxisome] + decanoate [peroxisome] + 29.5421 prot_Q6C5Q8 [cytoplasm] -> decanoyl-CoA [peroxisome] + AMP [peroxisome] + diphosphate [peroxisome] | several | - | YALI0E16016g | -
fatty-acid--CoA ligase (dodecanoate) | CoA [peroxisome] + ATP [peroxisome] + laurate [peroxisome] + 29.1961 prot_Q6C5Q8 [cytoplasm] -> lauroyl-CoA [peroxisome] + AMP [peroxisome] + diphosphate [peroxisome] | several | - | YALI0E16016g | -
fatty-acid--CoA ligase (hexadecanoate) | CoA [peroxisome] + ATP [peroxisome] + palmitate [peroxisome] + 30.8612 prot_Q6C5Q8 [cytoplasm] -> palmitoyl-CoA [peroxisome] + AMP [peroxisome] + diphosphate [peroxisome] | several | - | YALI0E16016g | -
fatty-acid--CoA ligase (octanoate) | CoA [peroxisome] + ATP [peroxisome] + octanoate [peroxisome] + 29.495 prot_Q6C5Q8 [cytoplasm] -> octanoyl-CoA [peroxisome] + AMP [peroxisome] + diphosphate [peroxisome] | several | - | YALI0E16016g | -
fatty-acid--CoA ligase (tetradecanoate) | CoA [peroxisome] + ATP [peroxisome] + myristate [peroxisome] + 31.7443 prot_Q6C5Q8 [cytoplasm] -> myristoyl-CoA [peroxisome] + AMP [peroxisome] + diphosphate [peroxisome] | several | - | YALI0E16016g | -
oleoyl-CoA desaturase (n-C18:1CoA - n-C18:2CoA), ER membrane | oxygen [endoplasmic reticulum membrane] + NADH [endoplasmic reticulum membrane] + oleoyl-CoA [endoplasmic reticulum membrane] + H+_p+1 [endoplasmic reticulum membrane] + 0.32533 prot_Q6C297 [cytoplasm] -> 2 H2O [endoplasmic reticulum membrane] + NAD [endoplasmic reticulum membrane] + linoleoyl-CoA [endoplasmic reticulum membrane] | several | - | YALI0F09603g | -
oleoyl-CoA desaturase (n-C18:1CoA - n-C18:2CoA), ER membrane | oxygen [endoplasmic reticulum membrane] + NADH [endoplasmic reticulum membrane] + oleoyl-CoA [endoplasmic reticulum membrane] + H+_p+1 [endoplasmic reticulum membrane] + 0.00626569 prot_Q6C7T0 [cytoplasm] -> 2 H2O [endoplasmic reticulum membrane] + NAD [endoplasmic reticulum membrane] + linoleoyl-CoA [endoplasmic reticulum membrane] | several | - | YALI0D25630g | -
oleoyl-CoA desaturase (n-C18:1CoA - n-C18:2CoA), ER membrane | oxygen + NADH + oleoyl-CoA + H+_p+1 -> 2 H2O + NAD + linoleoyl-CoA | endoplasmic reticulum membrane | - | YALI0E07787g | -
oleoyl-CoA desaturase (n-C18:1CoA - n-C18:2CoA), ER membrane | oxygen [endoplasmic reticulum membrane] + NADH [endoplasmic reticulum membrane] + oleoyl-CoA [endoplasmic reticulum membrane] + H+_p+1 [endoplasmic reticulum membrane] + 0.00625338 prot_Q6CGT5 [cytoplasm] -> 2 H2O [endoplasmic reticulum membrane] + NAD [endoplasmic reticulum membrane] + linoleoyl-CoA [endoplasmic reticulum membrane] | several | - | YALI0A16379g | -
oleoyl-CoA desaturase (n-C18:1CoA - n-C18:2CoA), ER membrane | oxygen [endoplasmic reticulum membrane] + NADH [endoplasmic reticulum membrane] + oleoyl-CoA [endoplasmic reticulum membrane] + H+_p+1 [endoplasmic reticulum membrane] + 0.584687 prot_Q6C5R5 [cytoplasm] -> 2 H2O [endoplasmic reticulum membrane] + NAD [endoplasmic reticulum membrane] + linoleoyl-CoA [endoplasmic reticulum membrane] | several | - | YALI0E15818g | -
oleoyl-CoA desaturase (n-C18:1CoA - n-C18:2CoA), ER membrane | oxygen [endoplasmic reticulum membrane] + NADH [endoplasmic reticulum membrane] + oleoyl-CoA [endoplasmic reticulum membrane] + H+_p+1 [endoplasmic reticulum membrane] + 3.56725 prot_Q6CAJ7 [cytoplasm] -> 2 H2O [endoplasmic reticulum membrane] + NAD [endoplasmic reticulum membrane] + linoleoyl-CoA [endoplasmic reticulum membrane] | several | - | YALI0D02167g | -
oleoyl-CoA desaturase (n-C18:1CoA - n-C18:2CoA), ER membrane | oxygen [endoplasmic reticulum membrane] + NADH [endoplasmic reticulum membrane] + oleoyl-CoA [endoplasmic reticulum membrane] + H+_p+1 [endoplasmic reticulum membrane] + 0.00624241 prot_Q6CGX5 [cytoplasm] -> 2 H2O [endoplasmic reticulum membrane] + NAD [endoplasmic reticulum membrane] + linoleoyl-CoA [endoplasmic reticulum membrane] | several | - | YALI0A15147g | -
oleoyl-CoA desaturase (n-C18:1CoA - n-C18:2CoA), ER membrane | oxygen [endoplasmic reticulum membrane] + NADH [endoplasmic reticulum membrane] + oleoyl-CoA [endoplasmic reticulum membrane] + H+_p+1 [endoplasmic reticulum membrane] + 0.00633759 prot_Q6C6P0 [cytoplasm] -> 2 H2O [endoplasmic reticulum membrane] + NAD [endoplasmic reticulum membrane] + linoleoyl-CoA [endoplasmic reticulum membrane] | several | - | YALI0E07766g | -

Genes: YALI0B20196g, YALI0A06787g, YALI0F11935g, YALI0A04983g, YALI0E16016g, YALI0F09603g, YALI0D25630g, YALI0E07787g, YALI0A16379g, YALI0E15818g, YALI0D02167g, YALI0A15147g, YALI0E07766g

Subsystem: Fatty acid elongation